L_lactis_3A (DriesClose/Validation-PaRMMoSaHN): Calvin-Benson-Bassham cycle
Organism: an organism or community that the file does not name
25 reactions and 9 genes.

1. 3-phospho-D-glycerate carboxy-lyase (dimerizing; D-ribulose-1,5-bisphosphate-forming), EC 4.1.1.39
   H2O + CO2 + D-Ribulose 1,5-bisphosphate → 2 H+ + 2 3-Phosphoglycerate  (cytosol)

2. ATP:3-phospho-D-glycerate 1-phosphotransferase, EC 2.7.2.3
   3-Phosphoglycerate + ATP ⇌ ADP + 1,3-Bisphospho-D-glycerate  (cytosol)
   Genes: EABAIN_01415

3. D-Glyceraldehyde-3-phosphate:NADP+ oxidoreductase(phosphorylating), EC 1.2.1.13
   H+ + NADPH + 1,3-Bisphospho-D-glycerate → Phosphate + NADP + Glyceraldehyde3-phosphate  (cytosol)
   Genes: EABAIN_02735 or EABAIN_12315

4. D-glyceraldehyde-3-phosphate aldose-ketose-isomerase, EC 5.3.1.1
   Glyceraldehyde3-phosphate ⇌ Glycerone-phosphate  (cytosol)
   Genes: EABAIN_06045

5. D-fructose-1,6-bisphosphate D-glyceraldehyde-3-phosphate-lyase (glycerone-phosphate-forming), EC 4.1.2.13, 4.1.2.7
   D-fructose-1,6-bisphosphate ⇌ Glycerone-phosphate + Glyceraldehyde3-phosphate  (cytosol)
   Genes: EABAIN_10665

6. Sedoheptulose 1,7-bisphosphate D-glyceraldehyde-3-phosphate-lyase, EC 4.1.2.13, 4.1.2.7
   Sedoheptulose 1,7-bisphosphate ⇌ D-Erythrose4-phosphate + Glycerone-phosphate  (cytosol)
   Genes: EABAIN_10665

7. D-Fructose 1-phosphate D-glyceraldehyde-3-phosphate-lyase, EC 4.1.2.13, 4.1.2.7
   D-fructose-1-phosphate ⇌ Glycerone-phosphate + D-Glyceraldehyde  (cytosol)
   Genes: EABAIN_10665

8. beta-D-fructose-1,6-bisphosphate D-glyceraldehyde-3-phosphate-lyase (glycerone-phosphate-forming), EC 4.1.2.13, 4.1.2.7
   1,6-di-O-phosphonato-beta-D-fructofuranose ⇌ Glycerone-phosphate + Glyceraldehyde3-phosphate  (cytosol)
   Genes: EABAIN_10665

9. D-Fructose 6-phosphate:D-glyceraldehyde-3-phosphate glycolaldehyde transferase, EC 2.2.1.1
   D-fructose-6-phosphate + Glyceraldehyde3-phosphate ⇌ D-Erythrose4-phosphate + D-Xylulose5-phosphate  (cytosol)
   Genes: EABAIN_08755

10. D-Ribulose-5-phosphate 3-epimerase, EC 5.1.3.1
   D-Ribulose5-phosphate ⇌ D-Xylulose5-phosphate  (cytosol)
   Genes: EABAIN_10800

11. Sedoheptulose-7-phosphate:D-glyceraldehyde-3-phosphate glycolaldehyde transferase, EC 2.2.1.1
   Glyceraldehyde3-phosphate + Sedoheptulose7-phosphate ⇌ ribose-5-phosphate + D-Xylulose5-phosphate  (cytosol)
   Genes: EABAIN_08755

12. D-ribose-5-phosphate aldose-ketose-isomerase, EC 5.3.1.6
   ribose-5-phosphate ⇌ D-Ribulose5-phosphate  (cytosol)
   Genes: EABAIN_12250

13. D-ribose-5-phosphate aldose-ketose-isomerase, EC 5.3.1.6
   alpha-D-Ribose 5-phosphate ⇌ D-Ribulose5-phosphate  (cytosol)
   Genes: EABAIN_12250

14. sedoheptulose-7-phosphate:D-glyceraldehyde-3-phosphate glycolaldehydetransferase, EC 2.2.1.1
   ribose-5-phosphate + Aminofructose 6-phosphate ⇌ Sedoheptulose7-phosphate + Iminoerythrose 4-phosphate  (cytosol)
   Genes: EABAIN_08755

15. D-Sedoheptulose-7-phosphate:thiamin diphosphate glycolaldehydetransferase, EC 2.2.1.1
   TPP + Sedoheptulose7-phosphate ⇌ ribose-5-phosphate + 2-(1,2-Dihydroxyethyl)-TPP  (cytosol)
   Genes: EABAIN_08755

16. D-xylulose-5-phosphate:thiamin diphosphate glycolaldehydetransferase, EC 2.2.1.1
   TPP + D-Xylulose5-phosphate ⇌ Glyceraldehyde3-phosphate + 2-(1,2-Dihydroxyethyl)-TPP  (cytosol)
   Genes: EABAIN_08755

17. Sedoheptulose-7-phosphate:D-glyceraldehyde-3-phosphate glycolaldehyde transferase, EC 2.2.1.1
   Glyceraldehyde3-phosphate + Sedoheptulose7-phosphate ⇌ D-Xylulose5-phosphate + alpha-D-Ribose 5-phosphate  (cytosol)
   Genes: EABAIN_08755

18. beta-D-Fructose 6-phosphate:D-glyceraldehyde-3-phosphate glycolaldehyde transferase, EC 2.2.1.1
   Glyceraldehyde3-phosphate + 6-O-phosphonato-beta-D-fructofuranose ⇌ D-Erythrose4-phosphate + D-Xylulose5-phosphate  (cytosol)
   Genes: EABAIN_08755

19. sedoheptulose-7-phosphate:D-glyceraldehyde-3-phosphate glycolaldehydetransferase, EC 2.2.1.1
   Aminofructose 6-phosphate + alpha-D-Ribose 5-phosphate ⇌ Sedoheptulose7-phosphate + Iminoerythrose 4-phosphate  (cytosol)
   Genes: EABAIN_08755

20. D-Sedoheptulose-7-phosphate:thiamin diphosphate glycolaldehydetransferase, EC 2.2.1.1
   TPP + Sedoheptulose7-phosphate ⇌ 2-(1,2-Dihydroxyethyl)-TPP + alpha-D-Ribose 5-phosphate  (cytosol)
   Genes: EABAIN_08755

21. D-Fructose-1,6-bisphosphate 1-phosphohydrolase, EC 3.1.3.11
   H2O + D-fructose-1,6-bisphosphate → Phosphate + D-fructose-6-phosphate  (cytosol)
   Genes: EABAIN_01480

22. D-Ribulose 1,5-bisphosphate oxygenase, EC 4.1.1.39
   D-Ribulose 1,5-bisphosphate + O2 → 2 H+ + 3-Phosphoglycerate + 2-Phosphoglycolate  (cytosol)

23. beta-D-Fructose 1,6-bisphosphate 1-phosphohydrolase, EC 3.1.3.11
   H2O + 1,6-di-O-phosphonato-beta-D-fructofuranose → Phosphate + 6-O-phosphonato-beta-D-fructofuranose  (cytosol)
   Genes: EABAIN_01480

24. Fructose-bisphosphatase, EC 3.1.3.11
   H2O + 1,6-di-O-phosphonato-beta-D-fructofuranose → Phosphate + D-fructose-6-phosphate  (cytosol)
   Genes: EABAIN_01480

25. Ribulose Phosphate 3 Epimerase, EC 5.1.3.1
   L-ribulose-5-phosphate ⇌ L-Xylulose 5-phosphate  (cytosol)
   Genes: EABAIN_10800

Genes: EABAIN_01480, EABAIN_06045, EABAIN_12250, EABAIN_02735, EABAIN_12315, EABAIN_08755, EABAIN_10665, EABAIN_01415, EABAIN_10800